Tyrosine metabolism in an organism or community that the file does not name
Subsystem of Lactobacillus_SEED_model (Devlin-Moyer/macaw), a genome-scale metabolic model of an organism or community that the file does not name. It holds 5 reactions and 13 genes.
The model file names no subsystems; reactions are grouped by the subsystem or pathway that their identifiers have in BiGG, VMH, KEGG or MetaCyc, so a group may be only a fragment of its pathway.

1. rxn02885, EC 5.3.2.M1, 5.3.3.-
   2-Hydroxyhepta-2,4-dienedioate => 2-Oxohept-3-enedioate  (cytosol_0)
   Genes: NC_004567.2_prot_YP_004888883.1_785

2. 3-Hydroxyphenylacetate,NADH:oxygen oxidoreductase (3-hydroxylating), EC 1.14.13.3, 1.14.14.9
   NADH + O2 + H+ + 3-Hydroxyphenylacetate => H2O + NAD + Homoprotocatechuate  (cytosol_0)
   Genes: NC_004567.2_prot_YP_004888150.1_57 or NC_004567.2_prot_YP_004888149.1_56

3. 4-Hydroxyphenylpyruvate:oxygen oxidoreductase (decarboxylating), EC 1.2.3.13
   O2 + 2 p-hydroxyphenylpyruvate <=> 2 CO2 + 2 4-Hydroxyphenylacetate  (cytosol_0)
   Genes: NC_004567.2_prot_YP_004890281.1_2166 or NC_004567.2_prot_YP_004888816.1_718 or NC_004567.2_prot_YP_004891064.1_2926 or NC_004567.2_prot_YP_004888818.1_720 or NC_004567.2_prot_YP_004891062.1_2924

4. 4-hydroxyphenylacetate,NADH:oxygen oxidoreductase (3-hydroxylating), EC 1.14.13.3, 1.14.14.9
   NADH + O2 + H+ + 4-Hydroxyphenylacetate => H2O + NAD + Homoprotocatechuate  (cytosol_0)
   Genes: NC_004567.2_prot_YP_004888150.1_57 or NC_004567.2_prot_YP_004888149.1_56

5. 3,4-Dihydroxyphenylethyleneglycol:NAD+ oxidoreductase, EC 1.1.1.1
   NAD + 3,4-Dihydroxyphenylethyleneglycol <=> NADH + H+ + 3,4-Dihydroxymandelaldehyde  (cytosol_0)
   Genes: NC_004567.2_prot_YP_004890618.1_2496 or NC_004567.2_prot_YP_004889483.1_1378 or NC_004567.2_prot_YP_004890476.1_2362 or NC_004567.2_prot_YP_004891130.1_2992 or NC_004567.2_prot_YP_004888365.1_272